156976.3 (emmamglass/ProbioticsAndWomensHealth): Pantothenate and CoA biosynthesis
Organism: Corynebacterium riegelii
11 reactions and 9 genes.
The model file names no subsystems; reactions are grouped by the subsystem or pathway that their identifiers have in BiGG, VMH, KEGG or MetaCyc, so a group may be only a fragment of its pathway.
Identifiers like cgv:CGLAU_04355 are KEGG genes, often of other species, which seem to stand in for this genome's matching genes.

1. ATP:pantothenate 4'-phosphotransferase (rxn02128_c), EC 2.7.1.33, 2.7.1.34
   Pantetheine + ATP <=> Phosphopantetheine + ADP + H+  (cytosol)
   Genes: cgv:CGLAU_04355

2. Pantetheine-Phosphate Adenylyltransferase (rxn32643_c), EC 2.7.7.3
   ATP + Phosphopantetheine => PPi + Dephospho-CoA  (cytosol)
   Genes: cuv:CUREI_05535

3. Dephospho-Coa Kinase (rxn33067_c), EC 2.7.1.24
   Dephospho-CoA + ATP => ADP + CoA + H+  (cytosol)
   Genes: cgv:CGLAU_05910

4. ATP:pantothenate 4'-phosphotransferase (rxn12510_c), EC 2.7.1.33
   PAN + ATP <=> ADP + H+ + 4-phosphopantothenate  (cytosol)
   Genes: cgv:CGLAU_04355

5. (R)-4'-Phosphopantothenate:L-Cysteine Ligase (rxn09177_c), EC 6.3.2.5
   4-phosphopantothenate + CTP + L-Cysteine => PPi + CMP + 2 H+ + (R)-4'-Phosphopantothenoyl-L-cysteine  (cytosol)
   Genes: cii:CIMIT_06770

6. N-[(R)-4'-Phosphopantothenoyl]-L-cysteine carboxy-lyase (rxn02341_c), EC 4.1.1.36
   (R)-4'-Phosphopantothenoyl-L-cysteine + H+ => Phosphopantetheine + CO2  (cytosol)
   Genes: cii:CIMIT_06770

7. ATP:pantothenate 4'-phosphotransferase (rxn03047_c), EC 2.7.1.33
   N-Pantothenoylcysteine + ATP <=> ADP + H+ + (R)-4'-Phosphopantothenoyl-L-cysteine  (cytosol)
   Genes: cgv:CGLAU_04355

8. Acetolactate Synthase (rxn33164_c), EC 2.2.1.6
   2 Pyruvate + H+ => CO2 + ALCTT  (cytosol)
   Genes: cgv:CGLAU_05635 or cgv:CGLAU_05640

9. 2,3-Dihydroxy-3-Methylbutanoate:Nadp+ Oxidoreductase (Isomerizing) (rxn33637_c), EC 1.1.1.86
   ALCTT + NADPH + H+ <=> NADP + 2,3-Dihydroxy-isovalerate  (cytosol)
   Genes: cgv:CGLAU_05645

10. 2,3-Dihydroxy-3-methylbutanoate hydro-lyase (rxn32553_c), EC 4.2.1.9
   2,3-Dihydroxy-isovalerate => H2O + 3-Methyl-2-oxobutanoate  (cytosol)
   Genes: cgv:CGLAU_05620

11. CoA:apo-[acyl-carrier-protein] pantetheinephosphotransferase (rxn06023_c), EC 2.7.8.-, 2.7.8.7
   apo-ACP + CoA <=> Adenosine 3-5-bisphosphate + ACP  (cytosol)
   Genes: cgv:CGLAU_02720

Genes: cii:CIMIT_06770, cgv:CGLAU_05910, cgv:CGLAU_05620, cgv:CGLAU_04355, cgv:CGLAU_05645, cgv:CGLAU_05635, cgv:CGLAU_05640, cuv:CUREI_05535, cgv:CGLAU_02720